One subsystem of AGORA 1.03 Selenomonas ruminantium AC2024, a genome-scale metabolic model of Selenomonas ruminantium AC2024: 4 reactions and 4 genes.

1. Dimethylallyltranstransferase, EC 2.5.1.1
   Dimethylallyl diphosphate + Isopentenyl diphosphate => Geranyl diphosphate + Diphosphate  (cytosol)
   Genes: g.242786.CDS.1263 and g.242786.CDS.1263 and g.242786.CDS.1263 and g.242786.CDS.1263

2. Geranyltranstransferase, EC 2.5.1.10
   Geranyl diphosphate + Isopentenyl diphosphate => Farnesyl diphosphate + Diphosphate  (cytosol)
   Genes: (g.242786.CDS.1263 and g.242786.CDS.1263 and g.242786.CDS.1263 and g.242786.CDS.1263) or g.242786.CDS.1263

3. Farnesyltranstransferase, EC 2.5.1.29
   Farnesyl diphosphate + Isopentenyl diphosphate => 2-trans,6-trans,10-trans-geranylgeranyl diphosphate(3-) + Diphosphate  (cytosol)
   Genes: g.242786.CDS.1263 or g.242786.CDS.1263 or g.242786.CDS.2224 or g.242786.CDS.585

4. Farnesyltranstransferase (Trans, Trans, Cis-Geranylgeranyl Diphosphate-Generating), EC 2.5.1.-
   Farnesyl diphosphate + Isopentenyl diphosphate => Diphosphate + trans,trans,cis-Geranylgeranyl diphosphate  (cytosol)
   Genes: g.242786.CDS.1999

Subsystem: Cholesterol metabolism